Path2Models BMID000000142088: Selenocompound metabolism
Organism: Chlamydia trachomatis L2b/LST
5 reactions and 3 genes.
The model assigns no subsystems; reactions are grouped by the KEGG pathway of their KEGG reaction, so a group may be only a fragment of its pathway. Arrows are two-way because the pipeline did not curate directions.

reaction | equation | compartment | EC | gene rule | PMID
Hydrogen selenide:NADP+ oxidoreductase | 2 H(+) + 3 H2O + 3 NADP(+) + hydrogen selenide <-> 5 H(+) + selenous acid + 3 NADPH | intracellular | 1.8.1.2, 1.8.1.9 | L2BLST_00100 | -
Selenomethionine:tRNAMet ligase (AMP-forming) | diphosphate(3-) + AMP + Sem-tRNA(Met) <-> L-selenomethionine + ATP + tRNA(Met) | intracellular | 6.1.1.10 | L2BLST_00034 | -
L-selenocysteine selenide-lyase (L-alanine-forming) | H(+) + L-alanine zwitterion + an oxidized electron acceptor + hydrogen selenide <-> AH2 + L-selenocysteine zwitterion | intracellular | 4.4.1.16 | L2BLST_00726 | -
Se-methyl-L-selenocysteine methaneselenol-lyase (deaminating; pyruvate-forming) | H2O + Se-methyl-L-selenocysteine zwitterion <-> NH4(+) + pyruvate + methylselenol | intracellular | 4.4.1.16 | L2BLST_00726 | -
methaneselenol:NADP+ oxidoreductase | 2 H2O + 2 NADP(+) + methylselenol <-> 2 H(+) + Methylselenic acid + 2 NADPH | intracellular | 1.8.1.9 | L2BLST_00100 | -

Genes: L2BLST_00100, L2BLST_00034, L2BLST_00726